Phenylpropanoid biosynthesis in an organism or community that the file does not name
Subsystem of 1496.2554.PATRIC.KEGGprot.bhi (csbl/cdifficile_diet_interactions), a genome-scale metabolic model of an organism or community that the file does not name. It holds 4 reactions and 4 genes.
The model file names no subsystems; reactions are grouped by the subsystem or pathway that their identifiers have in BiGG, VMH, KEGG or MetaCyc, so a group may be only a fragment of its pathway.
The model names genes by KEGG entries, such as din:Selin_2041. These are probably homologs, not this organism's own genes.

reaction | equation | compartment | EC | gene rule | PMID
rxn02118_c: phenylacrylic acid decarboxylase | 4-Coumarate + H+ -> 4-Vinylphenol + CO2 | cytosol | 4.1.1.- | din:Selin_2041 | -
rxn02415_c: rxn02415 | Caffeate + H+ -> 3,4-Dihydroxystyrene + CO2 | cytosol | 4.1.1.- | din:Selin_2041 | -
rxn33569_c: Beta-D-Glucosyl-2-Coumarinate Glucohydrolase | beta-D-Glucosyl-2-coumarinate + H2O <-> 2-Coumarinate + beta-D-Glucose | cytosol | 3.2.1.21 | noa:BKM31_32915 or now:GBF35_11770 | -
rxn33703_c: S-Adenosyl-L-Methionine:Caffeoyl-Coa 3-O-Methyltransferase | 5-Hydroxyferuloyl-CoA + S-Adenosyl-L-methionine <-> Sinapoyl-CoA + S-Adenosyl-homocysteine + H+ | cytosol | 2.1.1.104 | bce:BC4378 | -

Genes: din:Selin_2041, noa:BKM31_32915, now:GBF35_11770, bce:BC4378